Microbial metabolism in diverse environments - Sphingomonas xanthus
KEGG pathway sxa01120
Organism: Sphingomonas xanthus (Prokaryotes > Bacteria > Alphaproteobacteria > Sphingomonas)
Derived from the reference map by orthology, which does not show that the pathway is active here.
Class: Pathway map

## Pentose phosphate pathway, non-oxidative phase, fructose-6P => ribose-5P (module M00007, complete in this genome)
Step 1: D-Fructose 6-phosphate + D-Glyceraldehyde 3-phosphate <=> D-Erythrose 4-phosphate + D-Xylulose 5-phosphate (R01067, EC 2.2.1.1). Catalysed by transketolase: tkt (FMM02_10210).
Step 2: D-Erythrose 4-phosphate + D-Fructose 6-phosphate <=> Sedoheptulose 7-phosphate + D-Glyceraldehyde 3-phosphate. Sedoheptulose 7-phosphate + D-Glyceraldehyde 3-phosphate <=> D-Erythrose 4-phosphate + D-Fructose 6-phosphate (R08575, EC 2.2.1.2). Catalysed by transaldolase: fsa (FMM02_02230).
Step 3: Sedoheptulose 7-phosphate + D-Glyceraldehyde 3-phosphate <=> D-Ribose 5-phosphate + D-Xylulose 5-phosphate (R01641, EC 2.2.1.1). Catalysed by transketolase: tkt.
Step 4: D-Xylulose 5-phosphate <=> D-Ribulose 5-phosphate. D-Ribulose 5-phosphate <=> D-Xylulose 5-phosphate (R01529, EC 5.1.3.1). Catalysed by ribulose-phosphate 3-epimerase: FMM02_05790.
Step 5: D-Ribulose 5-phosphate <=> D-Ribose 5-phosphate. D-Ribose 5-phosphate <=> D-Ribulose 5-phosphate (R01056, EC 5.3.1.6). Catalysed by ribose 5-phosphate isomerase B: rpiB (FMM02_09680).

## Entner-Doudoroff pathway, glucose-6P => glyceraldehyde-3P + pyruvate (module M00008, complete in this genome)
Step 1: beta-D-Glucose 6-phosphate <=> D-Glucono-1,5-lactone 6-phosphate. beta-D-Glucose 6-phosphate + NADP+ <=> D-Glucono-1,5-lactone 6-phosphate + NADPH + H+ (R02736, EC 1.1.1.363, 1.1.1.49). Catalysed by glucose-6-phosphate 1-dehydrogenase: zwf (FMM02_07815).
Step 2: D-Glucono-1,5-lactone 6-phosphate <=> 6-Phospho-D-gluconate. D-Glucono-1,5-lactone 6-phosphate + H2O <=> 6-Phospho-D-gluconate (R02035, EC 3.1.1.31). Catalysed by 6-phosphogluconolactonase: pgl (FMM02_07835).
Step 3: 6-Phospho-D-gluconate <=> 2-Dehydro-3-deoxy-6-phospho-D-gluconate. 6-Phospho-D-gluconate <=> 2-Dehydro-3-deoxy-6-phospho-D-gluconate + H2O (R02036, EC 4.2.1.12). Catalysed by phosphogluconate dehydratase: FMM02_07820.
Step 4: 2-Dehydro-3-deoxy-6-phospho-D-gluconate <=> D-Glyceraldehyde 3-phosphate + Pyruvate (R05605, EC 4.1.2.14). Catalysed by 2-dehydro-3-deoxyphosphogluconate aldolase / (4S)-4-hydroxy-2-oxoglutarate aldolase: eda (FMM02_07825).

## Reductive pentose phosphate cycle (Calvin cycle) (module M00165, partly present)
Step 1: CO2 + D-Ribulose 1,5-bisphosphate <=> 3-Phospho-D-glycerate. Reaction R00024. No gene is listed for this step.
Step 2: 3-Phospho-D-glycerate <=> 3-Phospho-D-glyceroyl phosphate. ATP + 3-Phospho-D-glycerate <=> ADP + 3-Phospho-D-glyceroyl phosphate (R01512, EC 2.7.2.3). Catalysed by phosphoglycerate kinase: FMM02_10220.
Step 3: 3-Phospho-D-glyceroyl phosphate <=> D-Glyceraldehyde 3-phosphate. D-Glyceraldehyde 3-phosphate + Orthophosphate + NAD+ <=> 3-Phospho-D-glyceroyl phosphate + NADH + H+ (R01061, EC 1.2.1.12). Catalysed by glyceraldehyde 3-phosphate dehydrogenase (phosphorylating): gap (FMM02_10215).
Step 4: D-Glyceraldehyde 3-phosphate <=> Glycerone phosphate (R01015, EC 5.3.1.1). Catalysed by triosephosphate isomerase (TIM): FMM02_10415.
Step 5: D-Glyceraldehyde 3-phosphate + Glycerone phosphate <=> D-Fructose 1,6-bisphosphate. D-Fructose 1,6-bisphosphate <=> Glycerone phosphate + D-Glyceraldehyde 3-phosphate (R01068, EC 4.1.2.13). Catalysed by fructose-bisphosphate aldolase, class I: FMM02_10235.
Step 6: D-Fructose 1,6-bisphosphate <=> D-Fructose 6-phosphate. D-Fructose 1,6-bisphosphate + H2O <=> D-Fructose 6-phosphate + Orthophosphate (R00762, EC 3.1.3.11). Catalysed by fructose-1,6-bisphosphatase II / sedoheptulose-1,7-bisphosphatase: glpX (FMM02_07435).
Step 7: D-Fructose 6-phosphate + D-Glyceraldehyde 3-phosphate <=> D-Erythrose 4-phosphate + D-Xylulose 5-phosphate. Reaction R01067 (tkt), as in step 1 of module M00007.
Step 8: D-Erythrose 4-phosphate + Glycerone phosphate <=> Sedoheptulose 1,7-bisphosphate. Sedoheptulose 1,7-bisphosphate <=> Glycerone phosphate + D-Erythrose 4-phosphate (R01829, EC 4.1.2.13). Catalysed by fructose-bisphosphate aldolase, class I: FMM02_10235.
Step 9: From the product of step 7: D-Erythrose 4-phosphate + D-Fructose 6-phosphate <=> Sedoheptulose 7-phosphate + D-Glyceraldehyde 3-phosphate. Reaction R08575 (fsa), as in step 2 of module M00007.
Step 10: From the product of step 8: Sedoheptulose 1,7-bisphosphate <=> Sedoheptulose 7-phosphate. Sedoheptulose 1,7-bisphosphate + H2O <=> Sedoheptulose 7-phosphate + Orthophosphate (R01845, EC 3.1.3.11, 3.1.3.37). Catalysed by fructose-1,6-bisphosphatase II / sedoheptulose-1,7-bisphosphatase: glpX.
Step 11: Sedoheptulose 7-phosphate + D-Glyceraldehyde 3-phosphate <=> D-Ribose 5-phosphate + D-Xylulose 5-phosphate. Reaction R01641 (tkt), as in step 3 of module M00007.
Step 12: D-Ribose 5-phosphate <=> D-Ribulose 5-phosphate. Reaction R01056 (rpiB), as in step 5 of module M00007.
Step 13: From the product of step 11: D-Xylulose 5-phosphate <=> D-Ribulose 5-phosphate. Reaction R01529 (FMM02_05790), as in step 4 of module M00007.
Step 14: D-Ribulose 5-phosphate <=> D-Ribulose 1,5-bisphosphate. Reaction R01523. No gene is listed for this step.

## Pentose phosphate pathway (Pentose phosphate cycle) (module M00004, partly present)
Step 1: beta-D-Glucose 6-phosphate <=> D-Glucono-1,5-lactone 6-phosphate. Reaction R02736 (zwf), as in step 1 of module M00008. Alternatively: beta-D-Glucose 6-phosphate + NAD+ <=> D-Glucono-1,5-lactone 6-phosphate + NADH + H+ (R10907, EC 1.1.1.363). Catalysed by glucose-6-phosphate 1-dehydrogenase: zwf.
Step 2: D-Glucono-1,5-lactone 6-phosphate <=> 6-Phospho-D-gluconate. Reaction R02035 (pgl), as in step 2 of module M00008.
Step 3: 6-Phospho-D-gluconate <=> D-Ribulose 5-phosphate. Reaction R01528 or R10221. No gene is listed for this step.
Step 4: D-Ribulose 5-phosphate <=> D-Xylulose 5-phosphate. Reaction R01529 (FMM02_05790), as in step 4 of module M00007.
Step 5: From the product of step 3: D-Ribulose 5-phosphate <=> D-Ribose 5-phosphate. Reaction R01056 (rpiB), as in step 5 of module M00007.
Step 6: D-Ribose 5-phosphate + D-Xylulose 5-phosphate <=> Sedoheptulose 7-phosphate + D-Glyceraldehyde 3-phosphate. Reaction R01641 (tkt), as in step 3 of module M00007.
Step 7: Sedoheptulose 7-phosphate + D-Glyceraldehyde 3-phosphate <=> D-Erythrose 4-phosphate + D-Fructose 6-phosphate. Reaction R08575 (fsa), as in step 2 of module M00007.
Step 8: D-Erythrose 4-phosphate + D-Xylulose 5-phosphate <=> D-Fructose 6-phosphate + D-Glyceraldehyde 3-phosphate. Reaction R01067 (tkt), as in step 1 of module M00007.
Step 9: D-Fructose 6-phosphate <=> alpha-D-Glucose 6-phosphate. alpha-D-Glucose 6-phosphate <=> D-Fructose 6-phosphate (R13199, EC 5.3.1.9). Catalysed by glucose-6-phosphate isomerase: FMM02_02280.
Step 10: alpha-D-Glucose 6-phosphate <=> beta-D-Glucose 6-phosphate (R02739, EC 5.3.1.9). Catalysed by glucose-6-phosphate isomerase: FMM02_02280.

## Reductive citrate cycle (Arnon-Buchanan cycle) (module M00173, partly present)
Step 1: Acetyl-CoA <=> Pyruvate. 2 Reduced ferredoxin + Acetyl-CoA + CO2 + 2 H+ <=> 2 Oxidized ferredoxin + Pyruvate + CoA (R01196, EC 1.2.7.11). Catalysed by 2-oxoglutarate/2-oxoacid ferredoxin oxidoreductase subunit alpha: FMM02_08735; 2-oxoglutarate/2-oxoacid ferredoxin oxidoreductase subunit beta: FMM02_08740.
Step 2: Pyruvate <=> Phosphoenolpyruvate. Reaction R00199 or R00206. No gene is listed for this step.
Step 3: Phosphoenolpyruvate <=> Oxaloacetate. Reaction R00345. No gene is listed for this step.
Step 4: Oxaloacetate <=> (S)-Malate. (S)-Malate + NAD+ <=> Oxaloacetate + NADH + H+ (R00342, EC 1.1.1.37). Catalysed by malate dehydrogenase: mdh (FMM02_03615).
Step 5: (S)-Malate <=> Fumarate. (S)-Malate <=> Fumarate + H2O (R01082, EC 4.2.1.2). Catalysed by fumarate hydratase, class II: fumC (FMM02_04940).
Step 6: Fumarate <=> Succinate. Quinone + Succinate <=> Hydroquinone + Fumarate (R02164, EC 1.3.5.1). Catalysed by succinate dehydrogenase flavoprotein subunit: FMM02_04380; succinate dehydrogenase iron-sulfur subunit: FMM02_03640; succinate dehydrogenase cytochrome b subunit: sdhC (FMM02_04390); succinate dehydrogenase membrane anchor subunit: sdhD (FMM02_04385).
Step 7: Succinate <=> Succinyl-CoA. ATP + Succinate + CoA <=> ADP + Orthophosphate + Succinyl-CoA (R00405, EC 6.2.1.5). Catalysed by succinyl-CoA synthetase alpha subunit: sucD (FMM02_03610); succinyl-CoA synthetase beta subunit: sucC (FMM02_05105).
Step 8: Succinyl-CoA <=> 2-Oxoglutarate. 2 Reduced ferredoxin + Succinyl-CoA + CO2 + 2 H+ <=> 2 Oxidized ferredoxin + 2-Oxoglutarate + CoA (R01197, EC 1.2.7.11, 1.2.7.3). Catalysed by 2-oxoglutarate/2-oxoacid ferredoxin oxidoreductase subunit alpha: FMM02_08735; 2-oxoglutarate/2-oxoacid ferredoxin oxidoreductase subunit beta: FMM02_08740.
Step 9: 2-Oxoglutarate <=> Isocitrate. Isocitrate + NADP+ <=> 2-Oxoglutarate + CO2 + NADPH + H+ (R00267, EC 1.1.1.42). Catalysed by isocitrate dehydrogenase: FMM02_00825.
Step 10: Isocitrate <=> cis-Aconitate. Isocitrate <=> cis-Aconitate + H2O (R01900, EC 4.2.1.3). Catalysed by aconitate hydratase A / 2-methylisocitrate dehydratase: acnA (FMM02_04915).
Step 11: cis-Aconitate <=> Citrate. Citrate <=> cis-Aconitate + H2O (R01325, EC 4.2.1.3). Catalysed by aconitate hydratase A / 2-methylisocitrate dehydratase: acnA.
Step 12: Citrate <=> (3S)-Citryl-CoA. Reaction R01322. No gene is listed for this step.
Step 13: (3S)-Citryl-CoA <=> Oxaloacetate + Acetyl-CoA. Reaction R00354. No gene is listed for this step.

## Further reactions
* Acetyl-CoA <=> Malonyl-CoA. ATP + Acetyl-CoA + HCO3- <=> ADP + Orthophosphate + Malonyl-CoA (R00742, EC 6.4.1.2). Catalysed by acetyl-CoA carboxylase, biotin carboxylase subunit: accC (FMM02_02740); acetyl-CoA carboxylase carboxyl transferase subunit alpha: FMM02_09275; acetyl-CoA carboxylase carboxyl transferase subunit beta: FMM02_08785; acetyl-CoA carboxylase biotin carboxyl carrier protein: accB (FMM02_02735).
* 3-Hydroxypropionyl-CoA <=> Propenoyl-CoA. 3-Hydroxypropionyl-CoA <=> Propenoyl-CoA + H2O (R03045, EC 4.2.1.17). Catalysed by enoyl-CoA hydratase: FMM02_08475.
* Propanoyl-CoA <=> (S)-Methylmalonyl-CoA. ATP + Propanoyl-CoA + HCO3- <=> ADP + Orthophosphate + (S)-Methylmalonyl-CoA (R01859, EC 6.4.1.3). Catalysed by propionyl-CoA carboxylase alpha subunit: FMM02_07355; propionyl-CoA carboxylase beta subunit: FMM02_04585.
* (S)-Methylmalonyl-CoA <=> (R)-Methylmalonyl-CoA. (R)-Methylmalonyl-CoA <=> (S)-Methylmalonyl-CoA (R02765, EC 5.1.99.1). Catalysed by methylmalonyl-CoA/ethylmalonyl-CoA epimerase: mce (FMM02_07340).
* (R)-Methylmalonyl-CoA <=> Succinyl-CoA (R00833, EC 5.4.99.2). Catalysed by methylmalonyl-CoA mutase: scpA (FMM02_07350).
* Crotonoyl-CoA <=> (S)-3-Hydroxybutanoyl-CoA. (S)-3-Hydroxybutanoyl-CoA <=> Crotonoyl-CoA + H2O (R03026, EC 4.2.1.17). Catalysed by enoyl-CoA hydratase: FMM02_08475.
* (S)-3-Hydroxybutanoyl-CoA <=> Acetoacetyl-CoA. (S)-3-Hydroxybutanoyl-CoA + NAD+ <=> Acetoacetyl-CoA + NADH + H+ (R01975, EC 1.1.1.35). Catalysed by 3-hydroxyacyl-CoA dehydrogenase: FMM02_03035.
* Acetoacetyl-CoA <=> Acetyl-CoA. 2 Acetyl-CoA <=> CoA + Acetoacetyl-CoA (R00238, EC 2.3.1.16, 2.3.1.9). Catalysed by acetyl-CoA C-acetyltransferase: FMM02_06920, FMM02_08985, FMM02_09825.
* 2-Hydroxymuconate <=> gamma-Oxalocrotonate (R03966, EC 5.3.2.6). Catalysed by 4-oxalocrotonate tautomerase: FMM02_00310.
* 2-Hydroxy-5-methyl-cis,cis-muconate <=> 2-Oxo-5-methyl-cis-muconate (R05389, EC 5.3.2.6). Catalysed by 4-oxalocrotonate tautomerase: FMM02_00310.
* Acetoacetyl-CoA <=> (R)-3-Hydroxybutanoyl-CoA. (R)-3-Hydroxybutanoyl-CoA + NADP+ <=> Acetoacetyl-CoA + NADPH + H+ (R01977, EC 1.1.1.36). Catalysed by acetoacetyl-CoA reductase: phbB (FMM02_07285).
* (2S)-Ethylmalonyl-CoA <=> (2R)-Ethylmalonyl-CoA (R09979, EC 5.1.99.1). Catalysed by methylmalonyl-CoA/ethylmalonyl-CoA epimerase: mce.
* Oxaloacetate + Acetyl-CoA <=> Citrate. Citrate + CoA <=> Acetyl-CoA + H2O + Oxaloacetate (R00351, EC 2.3.3.1). Catalysed by citrate synthase: FMM02_10385.
* Isocitrate <=> Oxalosuccinate. Isocitrate + NADP+ <=> Oxalosuccinate + NADPH + H+ (R01899, EC 1.1.1.42). Catalysed by isocitrate dehydrogenase: FMM02_00825.
* Oxalosuccinate <=> 2-Oxoglutarate. Oxalosuccinate <=> 2-Oxoglutarate + CO2 (R00268, EC 1.1.1.42). Catalysed by isocitrate dehydrogenase: FMM02_00825.
* 5-Oxopentanoate <=> Glutarate. 5-Oxopentanoate + NAD+ + H2O <=> Glutarate + NADH + H+ (R02401, EC 1.2.1.20). Catalysed by succinate-semialdehyde dehydrogenase / glutarate-semialdehyde dehydrogenase: FMM02_02695.
* Glutaryl-CoA <=> Crotonoyl-CoA. Glutaryl-CoA + Electron-transferring flavoprotein <=> Crotonoyl-CoA + Reduced electron-transferring flavoprotein + CO2 (R02488, EC 1.3.8.6). Catalysed by glutaryl-CoA dehydrogenase: FMM02_00730.
* L-2-Aminoadipate 6-semialdehyde <=> L-2-Aminoadipate (R13037). Catalysed by L-aminoadipate-semialdehyde dehydrogenase: FMM02_10750.
* Glycine <=> L-Serine. 5,10-Methylenetetrahydrofolate + Glycine + H2O <=> Tetrahydrofolate + L-Serine (R00945, EC 2.1.2.1). Catalysed by glycine hydroxymethyltransferase: FMM02_09675.
* 2-Phospho-D-glycerate <=> Phosphoenolpyruvate. 2-Phospho-D-glycerate <=> Phosphoenolpyruvate + H2O (R00658, EC 4.2.1.11). Catalysed by enolase 1/2/3: FMM02_00265.
* Phenylacetyl-CoA <=> 2-(1,2-Epoxy-1,2-dihydrophenyl)acetyl-CoA. Phenylacetyl-CoA + Oxygen + NADPH + H+ <=> 2-(1,2-Epoxy-1,2-dihydrophenyl)acetyl-CoA + H2O + NADP+ (R09838, EC 1.14.13.149). Catalysed by ring-1,2-phenylacetyl-CoA epoxidase subunit PaaA: paaA (FMM02_02435); ring-1,2-phenylacetyl-CoA epoxidase subunit PaaC: paaC (FMM02_02425); ring-1,2-phenylacetyl-CoA epoxidase subunit PaaD: paaJ (FMM02_06945); ring-1,2-phenylacetyl-CoA epoxidase subunit PaaE: FMM02_02420.
* 2-(1,2-Epoxy-1,2-dihydrophenyl)acetyl-CoA <=> 2-Oxepin-2(3H)-ylideneacetyl-CoA (R09837, EC 5.3.3.18). Catalysed by 2-(1,2-epoxy-1,2-dihydrophenyl)acetyl-CoA isomerase: FMM02_02445.
* 2-Oxepin-2(3H)-ylideneacetyl-CoA <=> 3-Oxo-5,6-dehydrosuberyl-CoA semialdehyde. 2-Oxepin-2(3H)-ylideneacetyl-CoA + H2O <=> 3-Oxo-5,6-dehydrosuberyl-CoA semialdehyde (R09836, EC 3.3.2.12). Catalysed by oxepin-CoA hydrolase / 3-oxo-5,6-dehydrosuberyl-CoA semialdehyde dehydrogenase: paaZ (FMM02_02455).
* 3-Oxo-5,6-dehydrosuberyl-CoA semialdehyde <=> 3-Oxo-5,6-dehydrosuberyl-CoA. 3-Oxo-5,6-dehydrosuberyl-CoA semialdehyde + NADP+ + H2O <=> 3-Oxo-5,6-dehydrosuberyl-CoA + NADPH + H+ (R09820, EC 1.2.1.91). Catalysed by oxepin-CoA hydrolase / 3-oxo-5,6-dehydrosuberyl-CoA semialdehyde dehydrogenase: paaZ.
* 3-Oxo-5,6-dehydrosuberyl-CoA <=> 5-Carboxy-2-pentenoyl-CoA. 3-Oxo-5,6-dehydrosuberyl-CoA + CoA <=> 5-Carboxy-2-pentenoyl-CoA + Acetyl-CoA (R09839, EC 2.3.1.223). Catalysed by 2-(1,2-epoxy-1,2-dihydrophenyl)acetyl-CoA isomerase: FMM02_02445.
* 5-Carboxy-2-pentenoyl-CoA <=> (3S)-3-Hydroxyadipyl-CoA. 5-Carboxy-2-pentenoyl-CoA + H2O <=> (3S)-3-Hydroxyadipyl-CoA (R06942, EC 4.2.1.17). Catalysed by enoyl-CoA hydratase: FMM02_08475.
* 3-Oxoadipyl-CoA <=> Succinyl-CoA. Succinyl-CoA + Acetyl-CoA <=> CoA + 3-Oxoadipyl-CoA (R00829, EC 2.3.1.16, 2.3.1.174). Catalysed by acetyl-CoA acyltransferase: FMM02_06920, FMM02_09825; 3-oxoadipyl-CoA thiolase: pcaF (FMM02_06940).
* Acetate <=> Acetyl-CoA. ATP + Acetate + CoA <=> AMP + Diphosphate + Acetyl-CoA (R00235, EC 6.2.1.1). Catalysed by acetyl-CoA synthetase: acs (FMM02_01320).
* 10-Formyltetrahydrofolate <=> 5,10-Methenyltetrahydrofolate. 5,10-Methenyltetrahydrofolate + H2O <=> 10-Formyltetrahydrofolate + H+ (R01655, EC 3.5.4.9). Catalysed by methylenetetrahydrofolate dehydrogenase (NADP+) / methenyltetrahydrofolate cyclohydrolase: folD (FMM02_05415).
* 5,10-Methenyltetrahydrofolate <=> 5,10-Methylenetetrahydrofolate. 5,10-Methylenetetrahydrofolate + NADP+ <=> 5,10-Methenyltetrahydrofolate + NADPH (R01220, EC 1.5.1.5). Catalysed by methylenetetrahydrofolate dehydrogenase (NADP+) / methenyltetrahydrofolate cyclohydrolase: folD.
* 5,10-Methylenetetrahydrofolate <=> 5-Methyltetrahydrofolate. 5-Methyltetrahydrofolate + NAD+ <=> 5,10-Methylenetetrahydrofolate + NADH + H+ (R07168, EC 1.5.1.54). Catalysed by methylenetetrahydrofolate reductase (NADH): metF (FMM02_03550).
* (2R)-3-Sulfolactate <=> 3-Sulfopyruvate. (2R)-3-Sulfolactate + NAD+ <=> 3-Sulfopyruvate + NADH + H+ (R07136, EC 1.1.1.37). Catalysed by malate dehydrogenase: mdh.
* L-Aspartate <=> 4-Phospho-L-aspartate. ATP + L-Aspartate <=> ADP + 4-Phospho-L-aspartate (R00480, EC 2.7.2.4). Catalysed by aspartate kinase: FMM02_04235.
* 4-Phospho-L-aspartate <=> L-Aspartate 4-semialdehyde. L-Aspartate 4-semialdehyde + Orthophosphate + NADP+ <=> 4-Phospho-L-aspartate + NADPH + H+ (R02291, EC 1.2.1.11). Catalysed by aspartate-semialdehyde dehydrogenase: FMM02_01500.
* 5-Carboxymethyl-2-hydroxymuconate <=> 5-Carboxy-2-oxohept-3-enedioate (R04379, EC 5.3.3.10). Catalysed by 5-carboxymethyl-2-hydroxymuconate isomerase: FMM02_00350.
* 3-Oxopropanoate <=> Acetyl-CoA. 3-Oxopropanoate + CoA + NAD+ <=> Acetyl-CoA + CO2 + NADH + H+ (R00705, EC 1.2.1.18, 1.2.1.27). Catalysed by malonate-semialdehyde dehydrogenase (acetylating) / methylmalonate-semialdehyde dehydrogenase: FMM02_08505.
* 3-Oxopropanoate <=> Acetyl-CoA. 3-Oxopropanoate + CoA + NADP+ <=> Acetyl-CoA + CO2 + NADPH + H+ (R00706, EC 1.2.1.18). Catalysed by malonate-semialdehyde dehydrogenase (acetylating) / methylmalonate-semialdehyde dehydrogenase: FMM02_08505.
* Oxaloacetate <=> Phosphoenolpyruvate. ATP + Oxaloacetate <=> ADP + Phosphoenolpyruvate + CO2 (R00341, EC 4.1.1.49). Catalysed by phosphoenolpyruvate carboxykinase (ATP): FMM02_09945.
* (S)-Malate <=> Pyruvate + CO2. (S)-Malate + NADP+ <=> Pyruvate + CO2 + NADPH + H+ (R00216, EC 1.1.1.40). Catalysed by malate dehydrogenase (oxaloacetate-decarboxylating)(NADP+): FMM02_05200.
* Sulfate <=> Adenylyl sulfate. ATP + Sulfate <=> Diphosphate + Adenylyl sulfate (R00529, EC 2.7.7.4). Catalysed by bifunctional enzyme CysN/CysC: cysN (FMM02_05635); sulfate adenylyltransferase subunit 2: cysD (FMM02_05640).
* Adenylyl sulfate <=> 3'-Phosphoadenylyl sulfate. ATP + Adenylyl sulfate <=> ADP + 3'-Phosphoadenylyl sulfate (R00509, EC 2.7.1.25). Catalysed by bifunctional enzyme CysN/CysC: cysN.
* 3-(Methylthio)propanoyl-CoA <=> 3-(Methylthio)acryloyl-CoA. 3-(Methylthio)propanoyl-CoA + Acceptor <=> 3-(Methylthio)acryloyl-CoA + Reduced acceptor (R11130, EC 1.3.99.41). Catalysed by 3-(methylsulfanyl)propanoyl-CoA dehydrogenase: FMM02_09195, FMM02_10780.
* (Z)-But-2-ene-1,2,3-tricarboxylate <=> (2S,3R)-3-Hydroxybutane-1,2,3-tricarboxylate. (2S,3R)-3-Hydroxybutane-1,2,3-tricarboxylate <=> (Z)-But-2-ene-1,2,3-tricarboxylate + H2O (R04425, EC 4.2.1.99). Catalysed by aconitate hydratase A / 2-methylisocitrate dehydratase: acnA.
* Fumarate + Acetoacetate <=> 4-Fumarylacetoacetate. Acetoacetate + Fumarate <=> 4-Fumarylacetoacetate + H2O (R01364, EC 3.7.1.2). Catalysed by fumarylacetoacetase: fahA (FMM02_07320).
* (S)-Malate <=> Glyoxylate. (S)-Malate + CoA <=> Acetyl-CoA + H2O + Glyoxylate (R00472, EC 2.3.3.9). Catalysed by malate synthase: aceB (FMM02_06140).
* Pyruvate <=> Phosphoenolpyruvate. ATP + Pyruvate <=> ADP + Phosphoenolpyruvate (R00200, EC 2.7.1.40). Catalysed by pyruvate kinase: pyk (FMM02_04600).
* Pyruvate <=> Acetyl-CoA. Pyruvate + CoA + NAD+ <=> Acetyl-CoA + CO2 + NADH + H+ (R00209, EC 1.2.1.104). Catalysed by pyruvate dehydrogenase E1 component subunit alpha: pdhA (FMM02_00275); pyruvate dehydrogenase E1 component subunit beta: FMM02_00280; pyruvate dehydrogenase E1 component: FMM02_07875; dihydrolipoyl dehydrogenase: lpdA (FMM02_03470), lpdA (FMM02_03595); pyruvate dehydrogenase E2 component (dihydrolipoyllysine-residue acetyltransferase): FMM02_03480.
* Succinate semialdehyde <=> Succinate. Succinate semialdehyde + NAD+ + H2O <=> Succinate + NADH + H+ (R00713, EC 1.2.1.16). Catalysed by succinate-semialdehyde dehydrogenase / glutarate-semialdehyde dehydrogenase: FMM02_02695.
* Succinate semialdehyde <=> Succinate. Succinate semialdehyde + NADP+ + H2O <=> Succinate + NADPH + H+ (R00714, EC 1.2.1.16, 1.2.1.79). Catalysed by succinate-semialdehyde dehydrogenase / glutarate-semialdehyde dehydrogenase: FMM02_02695.
* L-Glutamate <=> 2-Oxoglutarate. L-Glutamate + NAD+ + H2O <=> 2-Oxoglutarate + Ammonia + NADH + H+ (R00243, EC 1.4.1.2). Catalysed by glutamate dehydrogenase: FMM02_07300.
* 2-Oxoglutarate <=> Succinyl-CoA. 2-Oxoglutarate + CoA + NAD+ <=> Succinyl-CoA + CO2 + NADH + H+ (R08549, EC 1.2.1.105). Catalysed by 2-oxoglutarate dehydrogenase E1 component: FMM02_03605; dihydrolipoyl dehydrogenase: lpdA; 2-oxoglutarate dehydrogenase E2 component (dihydrolipoamide succinyltransferase): FMM02_02405, odhB (FMM02_03600).
* L-Glutamate <=> L-Glutamyl-tRNA(Glu). tRNA(Glu) + L-Glutamate + ATP <=> L-Glutamyl-tRNA(Glu) + Diphosphate + AMP (R05578, EC 6.1.1.17). Catalysed by glutamyl-tRNA synthetase: FMM02_06175, FMM02_10390.
* 5-Aminolevulinate <=> Porphobilinogen. 2 5-Aminolevulinate <=> Porphobilinogen + 2 H2O (R00036, EC 4.2.1.24). Catalysed by porphobilinogen synthase: hemB (FMM02_08620).
* Porphobilinogen <=> Hydroxymethylbilane. 4 Porphobilinogen + H2O <=> Hydroxymethylbilane + 4 Ammonia (R00084, EC 2.5.1.61). Catalysed by hydroxymethylbilane synthase: hemC (FMM02_05815).
* Hydroxymethylbilane <=> Uroporphyrinogen III. Hydroxymethylbilane <=> Uroporphyrinogen III + H2O (R03165, EC 4.2.1.75). Catalysed by uroporphyrinogen-III synthase: FMM02_05820.
* Isocitrate <=> Glyoxylate. Isocitrate <=> Succinate + Glyoxylate (R00479, EC 4.1.3.1). Catalysed by isocitrate/methylisocitrate lyase: aceA (FMM02_06130).
* 3-Phospho-D-glycerate <=> 3-Phosphonooxypyruvate. 3-Phospho-D-glycerate + NAD+ <=> 3-Phosphonooxypyruvate + NADH + H+ (R01513, EC 1.1.1.95). Catalysed by D-3-phosphoglycerate dehydrogenase / 2-oxoglutarate reductase: FMM02_07630.
* D-Ribose 5-phosphate <=> 5-Phospho-alpha-D-ribose 1-diphosphate. ATP + D-Ribose 5-phosphate <=> AMP + 5-Phospho-alpha-D-ribose 1-diphosphate (R01049, EC 2.7.6.1). Catalysed by ribose-phosphate pyrophosphokinase: FMM02_06190.
* L-Serine <=> O-Acetyl-L-serine. L-Serine + Acetyl-CoA <=> O-Acetyl-L-serine + CoA (R00586, EC 2.3.1.30). Catalysed by serine O-acetyltransferase: FMM02_09150.
* L-Serine <=> 5,10-Methylenetetrahydromethanopterin. L-Serine + 5,6,7,8-Tetrahydromethanopterin <=> 5,10-Methylenetetrahydromethanopterin + Glycine + H2O (R09099, EC 2.1.2.1). Catalysed by glycine hydroxymethyltransferase: FMM02_09675.
* 2-Phospho-D-glycerate <=> 3-Phospho-D-glycerate (R01518, EC 5.4.2.11). Catalysed by 2,3-bisphosphoglycerate-dependent phosphoglycerate mutase: gpmA (FMM02_06680).
* alpha-D-Glucose 6-phosphate <=> beta-D-Fructose 6-phosphate (R02740, EC 5.3.1.9). Catalysed by glucose-6-phosphate isomerase: FMM02_02280.
* Homogentisate <=> 4-Maleylacetoacetate. Homogentisate + Oxygen <=> 4-Maleylacetoacetate (R02519, EC 1.13.11.5). Catalysed by homogentisate 1,2-dioxygenase: FMM02_07325.
* 4-Maleylacetoacetate <=> 4-Fumarylacetoacetate (R03181, EC 5.2.1.2). Catalysed by maleylacetoacetate isomerase: maiA (FMM02_07160).
* 3,4-Dihydroxybenzoate <=> 3-Carboxy-cis,cis-muconate. 3,4-Dihydroxybenzoate + Oxygen <=> 3-Carboxy-cis,cis-muconate (R01631, EC 1.13.11.3). Catalysed by protocatechuate 3,4-dioxygenase, beta subunit: FMM02_05195.
* S-(Hydroxymethyl)glutathione <=> S-Formylglutathione. S-(Hydroxymethyl)glutathione + NAD+ <=> S-Formylglutathione + NADH + H+ (R06983, EC 1.1.1.284). Catalysed by S-(hydroxymethyl)glutathione dehydrogenase / alcohol dehydrogenase: FMM02_07385.
* S-Formylglutathione <=> Formate. S-Formylglutathione + H2O <=> Formate + Glutathione (R00527, EC 3.1.2.12). Catalysed by S-formylglutathione hydrolase: fghA (FMM02_07395).
* L-Aspartate 4-semialdehyde <=> (2S,4S)-4-Hydroxy-2,3,4,5-tetrahydrodipicolinate. L-Aspartate 4-semialdehyde + Pyruvate <=> (2S,4S)-4-Hydroxy-2,3,4,5-tetrahydrodipicolinate + H2O (R10147, EC 4.3.3.7). Catalysed by 4-hydroxy-tetrahydrodipicolinate synthase: FMM02_10115.
* 3-Hydroxypimeloyl-CoA <=> 3-Oxopimeloyl-CoA. 3-Hydroxypimeloyl-CoA + NAD+ <=> 3-Oxopimeloyl-CoA + NADH + H+ (R05305, EC 1.1.1.35). Catalysed by 3-hydroxyacyl-CoA dehydrogenase: FMM02_03035.
* 3-Oxopimeloyl-CoA <=> Glutaryl-CoA. 3-Oxopimeloyl-CoA + CoA <=> Glutaryl-CoA + Acetyl-CoA (R05586, EC 2.3.1.16). Catalysed by acetyl-CoA acyltransferase: FMM02_06920, FMM02_09825.
* Ammonia <=> L-Glutamine. ATP + L-Glutamate + Ammonia <=> ADP + Orthophosphate + L-Glutamine (R00253, EC 6.3.1.2). Catalysed by glutamine synthetase: glnA (FMM02_09880).
* 3'-Phosphoadenylyl sulfate <=> Adenylyl sulfate. 3'-Phosphoadenylyl sulfate + H2O <=> Adenylyl sulfate + Orthophosphate (R00508, EC 3.1.3.7). Catalysed by 3'(2'), 5'-bisphosphate nucleotidase: cysQ (FMM02_09025).
* Anthranilate <=> Anthraniloyl-CoA. ATP + Anthranilate + CoA <=> AMP + Diphosphate + Anthraniloyl-CoA (R00982, EC 6.2.1.32). Catalysed by 2-aminobenzoate-CoA ligase: FMM02_07360.
* Anthraniloyl-CoA <=> 2-Amino-5-oxocyclohex-1-enecarbonyl-CoA. Anthraniloyl-CoA + Oxygen + 2 NADH + 2 H+ <=> 2-Amino-5-oxocyclohex-1-enecarbonyl-CoA + H2O + 2 NAD+ (R03998, EC 1.14.13.40). Catalysed by anthraniloyl-CoA monooxygenase: FMM02_04855.
* Anthraniloyl-CoA <=> 2-Amino-5-oxocyclohex-1-enecarbonyl-CoA. Anthraniloyl-CoA + Oxygen + 2 NADPH + 2 H+ <=> 2-Amino-5-oxocyclohex-1-enecarbonyl-CoA + H2O + 2 NADP+ (R03999, EC 1.14.13.40). Catalysed by anthraniloyl-CoA monooxygenase: FMM02_04855.
* Thiosulfate <=> Sulfite. Thiosulfate + Cyanide ion <=> Sulfite + Thiocyanate (R01931, EC 2.8.1.1). Catalysed by thiosulfate/3-mercaptopyruvate sulfurtransferase: sseA (FMM02_03965).
* D-Glucose 1-phosphate <=> UDP-glucose. UTP + D-Glucose 1-phosphate <=> Diphosphate + UDP-glucose (R00289, EC 2.7.7.9). Catalysed by UTP--glucose-1-phosphate uridylyltransferase: FMM02_05370.
* UDP-glucose <=> UDP-glucuronate. UDP-glucose + H2O + 2 NAD+ <=> UDP-glucuronate + 2 NADH + 2 H+ (R00286, EC 1.1.1.22). Catalysed by UDPglucose 6-dehydrogenase: FMM02_02090.
* O-Phospho-L-serine <=> L-Serine. O-Phospho-L-serine + H2O <=> L-Serine + Orthophosphate (R00582, EC 3.1.3.3). Catalysed by phosphoserine phosphatase: serB (FMM02_01130).
* Ethanol <=> Acetaldehyde. Ethanol + NADP+ <=> Acetaldehyde + NADPH + H+ (R00746, EC 1.1.1.2). Catalysed by alcohol dehydrogenase (NADP+): FMM02_07855.
* Ethanol <=> Acetaldehyde. Ethanol + NAD+ <=> Acetaldehyde + NADH + H+ (R00754, EC 1.1.1.1). Catalysed by S-(hydroxymethyl)glutathione dehydrogenase / alcohol dehydrogenase: FMM02_07385.
* D-Fructose 1-phosphate <=> Glycerone phosphate. D-Fructose 1-phosphate <=> Glycerone phosphate + D-Glyceraldehyde (R02568, EC 4.1.2.13). Catalysed by fructose-bisphosphate aldolase, class I: FMM02_10235.
* beta-D-Glucose <=> beta-D-Glucose 6-phosphate. ATP + beta-D-Glucose <=> ADP + beta-D-Glucose 6-phosphate (R01600, EC 2.7.1.2). Catalysed by glucokinase: glk (FMM02_07810).
* alpha-D-Glucose <=> alpha-D-Glucose 6-phosphate. ATP + alpha-D-Glucose <=> ADP + alpha-D-Glucose 6-phosphate (R01786, EC 2.7.1.2). Catalysed by glucokinase: glk.
* Benzoyl phosphate <=> Benzoate. Benzoyl phosphate + H2O <=> Benzoate + Orthophosphate (R01421, EC 3.6.1.7). Catalysed by acylphosphatase: FMM02_07620.
* Pyridoxamine <=> Pyridoxal. Pyridoxamine + H2O + Oxygen <=> Pyridoxal + Ammonia + Hydrogen peroxide (R01710, EC 1.4.3.5). Catalysed by pyridoxamine 5'-phosphate oxidase: pdxH (FMM02_07600).
* Pyridoxine <=> Pyridoxal. Pyridoxine + Oxygen <=> Pyridoxal + Hydrogen peroxide (R01711, EC 1.4.3.5). Catalysed by pyridoxamine 5'-phosphate oxidase: pdxH.
* O-Phospho-L-homoserine <=> L-Threonine. O-Phospho-L-homoserine + H2O <=> L-Threonine + Orthophosphate (R01466, EC 4.2.3.1). Catalysed by threonine synthase: FMM02_07960.
* L-Threonine <=> Glycine. L-Threonine <=> Glycine + Acetaldehyde (R00751, EC 4.1.2.48). Catalysed by threonine aldolase: FMM02_07185.
* N-Succinyl-LL-2,6-diaminoheptanedioate <=> LL-2,6-Diaminoheptanedioate. N-Succinyl-LL-2,6-diaminoheptanedioate + H2O <=> Succinate + LL-2,6-Diaminoheptanedioate (R02734, EC 3.5.1.18). Catalysed by succinyl-diaminopimelate desuccinylase: dapE (FMM02_01740).
* LL-2,6-Diaminoheptanedioate <=> meso-2,6-Diaminoheptanedioate (R02735, EC 5.1.1.7). Catalysed by diaminopimelate epimerase: FMM02_01555.
* meso-2,6-Diaminoheptanedioate <=> L-Lysine. meso-2,6-Diaminoheptanedioate <=> L-Lysine + CO2 (R00451, EC 4.1.1.20). Catalysed by diaminopimelate decarboxylase: lysA (FMM02_02505).
* D-Allose 6-phosphate <=> D-Allulose 6-phosphate (R09030, EC 5.3.1.6). Catalysed by ribose 5-phosphate isomerase B: rpiB.
* 7-Methyl-3-oxo-6-octenoyl-CoA <=> 5-Methylhex-4-enoyl-CoA + Acetyl-CoA. 7-Methyl-3-oxo-6-octenoyl-CoA + CoA <=> 5-Methylhex-4-enoyl-CoA + Acetyl-CoA (R08091, EC 2.3.1.16). Catalysed by acetyl-CoA acyltransferase: FMM02_06920, FMM02_09825.
* (2E)-5-Methylhexa-2,4-dienoyl-CoA <=> 3-Hydroxy-5-methylhex-4-enoyl-CoA. (2E)-5-Methylhexa-2,4-dienoyl-CoA + H2O <=> 3-Hydroxy-5-methylhex-4-enoyl-CoA (R08093, EC 4.2.1.17). Catalysed by enoyl-CoA hydratase: FMM02_08475.
* 5-Methyl-3-oxo-4-hexenoyl-CoA <=> 3-Methylcrotonyl-CoA. 5-Methyl-3-oxo-4-hexenoyl-CoA + CoA <=> 3-Methylcrotonyl-CoA + Acetyl-CoA (R08095, EC 2.3.1.16). Catalysed by acetyl-CoA acyltransferase: FMM02_06920, FMM02_09825.
* O-Phospho-L-serine <=> 3-Phosphonooxypyruvate. O-Phospho-L-serine + 2-Oxoglutarate <=> 3-Phosphonooxypyruvate + L-Glutamate (R04173, EC 2.6.1.52). Catalysed by phosphoserine aminotransferase: FMM02_07635.
* 2,3,4,5-Tetrahydrodipicolinate <=> (2S,4S)-4-Hydroxy-2,3,4,5-tetrahydrodipicolinate. 2,3,4,5-Tetrahydrodipicolinate + NAD+ + H2O <=> (2S,4S)-4-Hydroxy-2,3,4,5-tetrahydrodipicolinate + NADH + H+ (R04198, EC 1.17.1.8). Catalysed by 4-hydroxy-tetrahydrodipicolinate reductase: FMM02_02320.
* 2,3,4,5-Tetrahydrodipicolinate <=> (2S,4S)-4-Hydroxy-2,3,4,5-tetrahydrodipicolinate. 2,3,4,5-Tetrahydrodipicolinate + NADP+ + H2O <=> (2S,4S)-4-Hydroxy-2,3,4,5-tetrahydrodipicolinate + NADPH + H+ (R04199, EC 1.17.1.8). Catalysed by 4-hydroxy-tetrahydrodipicolinate reductase: FMM02_02320.
* 2,3,4,5-Tetrahydrodipicolinate <=> N-Succinyl-2-L-amino-6-oxoheptanedioate. Succinyl-CoA + 2,3,4,5-Tetrahydrodipicolinate + H2O <=> CoA + N-Succinyl-2-L-amino-6-oxoheptanedioate (R04365, EC 2.3.1.117). Catalysed by 2,3,4,5-tetrahydropyridine-2,6-dicarboxylate N-succinyltransferase: dapD (FMM02_05345).
* N-Succinyl-LL-2,6-diaminoheptanedioate <=> N-Succinyl-2-L-amino-6-oxoheptanedioate. N-Succinyl-LL-2,6-diaminoheptanedioate + 2-Oxoglutarate <=> N-Succinyl-2-L-amino-6-oxoheptanedioate + L-Glutamate (R04475, EC 2.6.1.17). Catalysed by acetylornithine/N-succinyldiaminopimelate aminotransferase: FMM02_09340; N-succinyldiaminopimelate aminotransferase: FMM02_10745.
* trans-3-Chloro-2-propene-1-ol <=> trans-3-Chloroallyl aldehyde. trans-3-Chloro-2-propene-1-ol + NAD+ <=> trans-3-Chloroallyl aldehyde + NADH + H+ (R05233, EC 1.1.1.1). Catalysed by S-(hydroxymethyl)glutathione dehydrogenase / alcohol dehydrogenase: FMM02_07385.
* cis-3-Chloro-2-propene-1-ol <=> cis-3-Chloroallyl aldehyde. cis-3-Chloro-2-propene-1-ol + NAD+ <=> cis-3-Chloroallyl aldehyde + NADH + H+ (R05234, EC 1.1.1.1). Catalysed by S-(hydroxymethyl)glutathione dehydrogenase / alcohol dehydrogenase: FMM02_07385.
* Benzoylacetyl-CoA <=> Benzoyl-CoA. Benzoylacetyl-CoA + CoA <=> Benzoyl-CoA + Acetyl-CoA (R05506, EC 2.3.1.16). Catalysed by acetyl-CoA acyltransferase: FMM02_06920, FMM02_09825.
* 1-Hydroxymethylnaphthalene <=> 1-Naphthaldehyde. 1-Hydroxymethylnaphthalene + NAD+ <=> 1-Naphthaldehyde + NADH + H+ (R06917, EC 1.1.1.1). Catalysed by S-(hydroxymethyl)glutathione dehydrogenase / alcohol dehydrogenase: FMM02_07385.
* (2-Naphthyl)methanol <=> 2-Naphthaldehyde. (2-Naphthyl)methanol + NAD+ <=> 2-Naphthaldehyde + NADH + H+ (R06927, EC 1.1.1.1). Catalysed by S-(hydroxymethyl)glutathione dehydrogenase / alcohol dehydrogenase: FMM02_07385.
* Trinitrotoluene <=> 4-Hydroxylamino-2,6-dinitrotoluene. Trinitrotoluene + 2 NADPH + 2 H+ <=> 4-Hydroxylamino-2,6-dinitrotoluene + 2 NADP+ + H2O (R08014, EC 1.-.-.-). Catalysed by N-ethylmaleimide reductase: FMM02_06215.
* Trinitrotoluene <=> 4-Hydroxylamino-2,6-dinitrotoluene. Trinitrotoluene + 2 NADH + 2 H+ <=> 4-Hydroxylamino-2,6-dinitrotoluene + 2 NAD+ + H2O (R08017, EC 1.-.-.-). Catalysed by N-ethylmaleimide reductase: FMM02_06215.
* Trinitrotoluene <=> 2-Hydroxylamino-4,6-dinitrotoluene. Trinitrotoluene + 2 NADH + 2 H+ <=> 2-Hydroxylamino-4,6-dinitrotoluene + 2 NAD+ + H2O (R08042, EC 1.-.-.-). Catalysed by N-ethylmaleimide reductase: FMM02_06215.
* 3,24-Dioxocholest-4-en-26-oyl-CoA <=> 3-Oxochol-4-en-24-oyl-CoA. 3,24-Dioxocholest-4-en-26-oyl-CoA + CoA <=> 3-Oxochol-4-en-24-oyl-CoA + Propanoyl-CoA (R13467, EC 2.3.1.16). Catalysed by acetyl-CoA acyltransferase: FMM02_06920, FMM02_09825.
* 3,22-Dioxochol-4-en-24-oyl-CoA <=> 3-Oxopregnene-20-carboxyl-CoA. 3,22-Dioxochol-4-en-24-oyl-CoA + CoA <=> 3-Oxopregnene-20-carboxyl-CoA + Acetyl-CoA (R13471, EC 2.3.1.16). Catalysed by acetyl-CoA acyltransferase: FMM02_06920, FMM02_09825.
* 3-[(3aS,4S,5R,7aS)-5-Hydroxy-7a-methyl-1-oxooctahydro-1H-inden-4-yl]-3-oxopropanoyl-CoA <=> (3aS,4S,5R,7aS)-5-Hydroxy-7a-methyl-1-oxooctahydro-1H-indene-4-carboxyl-CoA + Acetyl-CoA. 3-[(3aS,4S,5R,7aS)-5-Hydroxy-7a-methyl-1-oxooctahydro-1H-inden-4-yl]-3-oxopropanoyl-CoA + CoA <=> (3aS,4S,5R,7aS)-5-Hydroxy-7a-methyl-1-oxooctahydro-1H-indene-4-carboxyl-CoA + Acetyl-CoA (R13479, EC 2.3.1.16). Catalysed by acetyl-CoA acyltransferase: FMM02_06920, FMM02_09825.
* 9-Carboxy-6-methyl-3,7-dioxononanoyl-CoA <=> 7-Carboxy-4-methyl-5-oxoheptanoyl-CoA. 9-Carboxy-6-methyl-3,7-dioxononanoyl-CoA + CoA <=> 7-Carboxy-4-methyl-5-oxoheptanoyl-CoA + Acetyl-CoA (R13483, EC 2.3.1.16). Catalysed by acetyl-CoA acyltransferase: FMM02_06920, FMM02_09825.

## Other genes on the map
* FMM02_10740: CoA transferase [K01796; EC 5.1.99.4]

## Modules complete in this genome
* Pentose phosphate pathway, non-oxidative phase, fructose-6P => ribose-5P (M00007)
* Entner-Doudoroff pathway, glucose-6P => glyceraldehyde-3P + pyruvate (M00008)

## Related pathways
* Glycolysis / Gluconeogenesis; Citrate cycle (TCA cycle); Pentose phosphate pathway; Fructose and mannose metabolism; Ascorbate and aldarate metabolism; Purine metabolism; Glycine, serine and threonine metabolism; Lysine biosynthesis; Lysine degradation; Tyrosine metabolism; Phenylalanine metabolism; Chlorocyclohexane and chlorobenzene degradation; Benzoate degradation; Fluorobenzoate degradation; Phosphonate and phosphinate metabolism; Inositol phosphate metabolism; Pyruvate metabolism; Toluene degradation; Chloroalkane and chloroalkene degradation; Naphthalene degradation; Aminobenzoate degradation; Glyoxylate and dicarboxylate metabolism; Nitrotoluene degradation; Styrene degradation; Methane metabolism; Carbon fixation by Calvin cycle; Other carbon fixation pathways; Vitamin B6 metabolism; Nicotinate and nicotinamide metabolism; Pinene, camphor and geraniol degradation; Nitrogen metabolism; Sulfur metabolism
